C5-Branched dibasic acid metabolism in Halorhodospira halophila (strain DSM 244 / SL1)
Subsystem of Path2Models BMID000000141905, a genome-scale metabolic model of Halorhodospira halophila (strain DSM 244 / SL1). It holds 5 reactions and 9 genes.
The model assigns no subsystems; reactions are grouped by the KEGG pathway of their KEGG reaction, so a group may be only a fragment of its pathway. Arrows are two-way because the pipeline did not curate directions.

- H2O + citraconate(2-) ⇌ D-erythro-3-methylmalate(2-) in the intracellular. R03898 (EC 4.2.1.35), encoded by Hhal_1811 or Hhal_1812.
- NADH(2-) + CO(2) + 2-oxobutanoate ⇌ D-erythro-3-methylmalate(2-) + NAD(+) in the intracellular. (2R,3S)-3-methylmalate:NAD+ oxidoreductase (EC 1.1.1.85, 1.1.1.n5), encoded by Hhal_1810.
- H2O + citraconate(2-) ⇌ D-citramalate(2-) in the intracellular. (R)-2-Methylmalate hydro-lyase (EC 4.2.1.35), encoded by Hhal_1811 or Hhal_1812.
- H(+) + 2 pyruvate ⇌ CO(2) + 2-acetyllactate in the intracellular. pyruvate:pyruvate acetaldehydetransferase (decarboxylating) (EC 2.2.1.6, 4.1.3.18), encoded by Hhal_0694 or Hhal_1594 or MetaCyc_GI3I_714_MONOMER or MetaCyc_GI3I_1635_MONOMER.
- CoA + itaconate(2-) + ATP ⇌ itaconyl-CoA(5-) + ADP + phosphate in the intracellular. Itaconate:CoA ligase (ADP-forming) (EC 6.2.1.5), encoded by Hhal_2239 or Hhal_2240.

Genes: Hhal_1811, Hhal_1812, Hhal_1810, Hhal_0694, Hhal_1594, MetaCyc_GI3I_714_MONOMER, MetaCyc_GI3I_1635_MONOMER, Hhal_2239, Hhal_2240